One subsystem of AGORA2 Helicobacter pylori HLJHP256, a genome-scale metabolic model of Helicobacter pylori HLJHP256, version 2.01: 3 reactions and 3 genes.
Reactions are grouped by the subsystem they have in other AGORA2 strains.

1. CMP-N-acetylneuraminate:alpha-N-acetylneuraminyl-2,3-beta-D-galactoside alpha-2,8-N-acetylneuraminyltransferase
   CMP-N-acetyl-beta-neuraminate(2-) + alpha-N-acetylneuraminosyl-(2->3)-beta-D-galactosyl-(1->4)-beta-D-glucosylceramide(1-) ⇌ CMP + GD3 + proton  (cytoplasm)
   Genes: B441_RS0106815

2. CMP-N-acetylneuraminate:alpha-N-acetylneuraminyl-2,3-beta-D-galactoside alpha-2,8-N-acetylneuraminyltransferase
   alpha-N-Acetylneuraminyl-2,3-beta-D-galactosyl-R + CMP-N-acetyl-beta-neuraminate(2-) ⇌ alpha-N-Acetylneuraminyl-2,8-alpha-N-acetylneuraminyl-2,3-beta-D- galactosyl-R + CMP + proton  (cytoplasm)
   Genes: B441_RS0106815

3. UDP-alpha-D-galactose:D-galactosyl-(1->4)-beta-D-glucosyl-R 3-beta-galactosyltransferase
   D-Galactosyl-1,4-beta-D-glucosyl-R + UDP-D-galactose(2-) ⇌ D-Galactosyl-1,3-beta-D-galactosyl-1,4-beta-D-glucosyl-R + proton + UDP  (cytoplasm)
   Genes: B441_RS0107130 or WP_017282109.1

Subsystem: N-glycan degradation